Ubiquinone and other terpenoid-quinone biosynthesis in Citrobacter koseri ATCC BAA-895
Subsystem of 290338.8 (emmamglass/ProbioticsAndWomensHealth), a genome-scale metabolic model of Citrobacter koseri ATCC BAA-895. It holds 32 reactions and 47 genes.
The model file names no subsystems; reactions are grouped by the subsystem or pathway that their identifiers have in BiGG, VMH, KEGG or MetaCyc, so a group may be only a fragment of its pathway.
Gene identifiers with a prefix, such as cko:CKO_00475, appear to be sequence matches in KEGG and can belong to other species.

reaction | equation | compartment | EC | gene rule | PMID
4-hydroxy-3-polyprenylbenzoate carboxy-lyase | 2-Polyprenylphenol + CO2 ⇌ 4-Hydroxy-3-polyprenylbenzoate + H+ | cytosol | 4.1.1.- | cko:CKO_00475 or cko:CKO_04098 or cko:CKO_00184 | -
Polyisopentenylpyrolinate:4-hydroxybenzoate nonaprenyltransferase | Polyprenyl diphosphate + 4-Hydroxybenzoate ⇌ PPi + H+ + 4-Hydroxy-3-polyprenylbenzoate | cytosol | 2.5.1.-, 2.5.1.39 | cko:CKO_03875 | -
Menf | Chorismate ⇌ Isochorismate | cytosol | 5.4.4.2, 5.4.99.6 | cko:CKO_02568 or cko:CKO_00525 or obt:OPIT5_19020 or xbo:XBJ1_2610 | -
Sephchc Synthase | 2-Oxoglutarate + H+ + Isochorismate → CO2 + 2-Succinyl-5-enolpyruvyl-6-hydroxy-3-cyclohexene-1-carboxylate | cytosol | 2.2.1.9 | cko:CKO_00526 | -
5-Enolpyruvoyl-6-Hydroxy-2-Succinylcyclohex-3-Ene-1-Carboxylate Pyruvate-Lyase [(1R,6R)-6-Hydroxy-2-Succinylcyclohexa-2,4-Diene-1-Carboxylate-Forming] | 2-Succinyl-5-enolpyruvyl-6-hydroxy-3-cyclohexene-1-carboxylate → SHCHC + Pyruvate | cytosol | 4.2.99.20 | cko:CKO_00527 | -
(1R,6R)-6-hydroxy-2-succinylcyclohexa-2,4-diene-1-carboxylate hydrolyase (2-succinylbenzoate-forming) | SHCHC → Succinylbenzoate + H2O | cytosol | 4.2.1.113 | cko:CKO_00529 or lcy:LC20004_02975 | -
O-Succinylbenzoate:CoA ligase (AMP-forming) | Succinylbenzoate + ATP + CoA → Succinylbenzoyl-CoA + PPi + AMP + H+ | cytosol | 6.2.1.26 | cko:CKO_00530 | -
Naphthoate Synthase | H+ + Succinylbenzoyl-CoA ⇌ H2O + 1,4-Dihydroxy-2-naphthoyl-CoA | cytosol | 4.1.3.36 | cko:CKO_00528 | -
1,4-dihydroxy-2-naphthoyl-CoA hydrolase | 1,4-Dihydroxy-2-naphthoyl-CoA + H2O → 1-4-Dihydroxy-2-naphthoate + CoA + H+ | cytosol | 3.1.2.28 | tvi:Thivi_1876 or cko:CKO_01721 or lbq:CKQ53_17125 or amq:AMETH_6201 | -
rxn04673 | Phytyl diphosphate + 1-4-Dihydroxy-2-naphthoate → Demethylphylloquinone + CO2 + PPi + 2 H+ | cytosol | 2.5.1.- | cko:CKO_03064 | -
rxn04674 | S-Adenosyl-L-methionine + Demethylphylloquinone → Vitamin K1 + S-Adenosyl-homocysteine + H+ | cytosol | 2.1.1.163 | fbu:UJ101_01854 or cko:CKO_00176 or halu:HUG12_16580 | -
R08774 | 2-Polyprenyl-6-methoxy-1,4-benzoquinone + S-Adenosyl-L-methionine ⇌ 2-Polyprenyl-3-methyl-6-methoxy-1,4-benzoquinone + S-Adenosyl-homocysteine + H+ | cytosol | 2.1.1.201 | fbu:UJ101_01854 or cko:CKO_00176 or halu:HUG12_16580 | -
S-Adenosyl-L-Methione:Demethylmenaquinone Methyltransferase | S-Adenosyl-L-methionine + 2dmmq7 ⇌ S-Adenosyl-homocysteine + H+ + mql7 | cytosol | 2.1.1.163 | fbu:UJ101_01854 or cko:CKO_00176 or halu:HUG12_16580 | -
S-adenosyl-L-methione:demethylmenaquinol methyltransferase | Demethylmenaquinol + S-Adenosyl-L-methionine ⇌ S-Adenosyl-homocysteine + H+ + Menaquinol | cytosol | 2.1.1.163 | fbu:UJ101_01854 or cko:CKO_00176 or halu:HUG12_16580 | -
R05614 | S-Adenosyl-L-methionine + 2-Octaprenyl-3-methyl-5-hydroxy-6-methoxy-1,4-benzoquinone ⇌ Ubiquinone-8 + S-Adenosyl-homocysteine + 3 H+ | cytosol | 2.1.1.64 | cko:CKO_00542 or sphm:G432_17560 or laqu:R2C4_14450 | -
S-Adenosyl-L-Methionine:3-(All-Trans-Octaprenyl)Benzene-1,2-Diol 2-O-Methyltransferase | S-Adenosyl-L-methionine + 2-Octaprenyl-6-hydroxyphenol ⇌ 2-Octaprenyl-6-methoxyphenol + S-Adenosyl-homocysteine + H+ | cytosol | 2.1.1.222 | cko:CKO_00542 or sphm:G432_17560 or laqu:R2C4_14450 | -
S-Adenosyl-L-Methionine:3-Polyprenylcatechol 1-O-Methyltransferase; | S-Adenosyl-L-methionine + 3-Polyprenylcatechol ⇌ 2-Polyprenyl-6-methoxyphenol + S-Adenosyl-homocysteine + H+ | cytosol | 2.1.1.-, 2.1.1.222 | cko:CKO_00542 or sphm:G432_17560 or laqu:R2C4_14450 | -
R08781 | S-Adenosyl-L-methionine + 2-Polyprenyl-3-methyl-5-hydroxy-6-methoxy-1,4-benzoquinone ⇌ S-Adenosyl-homocysteine + Q | cytosol | 2.1.1.114, 2.1.1.64 | cko:CKO_00542 or sphm:G432_17560 or laqu:R2C4_14450 | -
R08773 | O2 + 2-Polyprenyl-6-methoxyphenol ⇌ 2-Polyprenyl-6-methoxy-1,4-benzoquinone + H2O | cytosol | 1.14.13.- | cko:CKO_04272 | -
Nadh:Menaquinone Oxidoreductase | NADH + H+ + mql7 ⇌ NAD + Menaquinol | cytosol | 1.6.5.2 | ncn:BZZ01_16035 or dgi:Desgi_2643 or cvi:CV_0290 or dat:HRM2_16600 or cko:CKO_02047 or pavl:BKM03_16900 or cko:CKO_03618 or esj:SJ05684_b55300 | -
R08775 | 2-Polyprenyl-3-methyl-6-methoxy-1,4-benzoquinone + NADPH + O2 ⇌ 2-Polyprenyl-3-methyl-5-hydroxy-6-methoxy-1,4-benzoquinone + H2O + NADP | cytosol | 1.14.13.- | cko:CKO_02501 | -
rxn03394 | 2-Octaprenylphenol + NADPH + O2 + H+ → 2-Octaprenyl-6-hydroxyphenol + H2O + NADP | cytosol | 1.14.13.- | chri:DK842_00515 or cko:CKO_04271 | -
2-polyprenylphenol,NADPH:oxygen oxidoreductase (6-hydroxylating) | NADPH + O2 + H+ + 2-Polyprenylphenol ⇌ 3-Polyprenylcatechol + H2O + NADP | cytosol | - | chri:DK842_00515 or cko:CKO_04271 | -
4-Hydroxybenzoyl-CoA hydrolase | 4-Hydroxybenzoyl-CoA + H2O → CoA + H+ + 4-Hydroxybenzoate | cytosol | 3.1.2.23 | pfl:PFL_4762 or axo:NH44784_015901 | -
All-Trans-Octaprenyl-Diphosphate:4-Hydroxybenzoate 3-Octaprenyltransferase | 4-Hydroxybenzoate + Farnesylfarnesylgeraniol → 3-Octaprenyl-4-hydroxybenzoate + PPi + H+ | cytosol | 2.5.1.-, 2.5.1.39 | cko:CKO_03875 | -
Tyrosine Transaminase | L-Tyrosine + 2-Oxoglutarate ⇌ L-Glutamate + p-hydroxyphenylpyruvate | cytosol | 2.6.1.1, 2.6.1.5, 2.6.1.57 | cko:CKO_02139 or cko:CKO_03855 or cku:UL82_00420 or cko:CKO_00764 | -
RXN-2562 | delta-Tocopherol + S-Adenosyl-L-methionine → beta-Tocopherol + S-Adenosyl-homocysteine + H+ | cytosol | 2.1.1.95 | glj:GKIL_0804 or sphb:EP837_02656 | -
S-adenosyl-L-methionine:gamma-tocopherol 5-O-methyltransferase | gamma-Tocopherol + S-Adenosyl-L-methionine → Vitamin E + S-Adenosyl-homocysteine + H+ | cytosol | 2.1.1.95 | glj:GKIL_0804 or sphb:EP837_02656 | -
chorismate pyruvate-lyase (4-hydroxybenzoate-forming) | Chorismate → Pyruvate + 4-Hydroxybenzoate | cytosol | 4.1.3.40 | cko:CKO_03876 | -
rxn03397_c | 2-Octaprenyl-6-methoxy-1,4-benzoquinone + S-Adenosyl-L-methionine → 2-Octaprenyl-3-methyl-6-methoxy-1,4-benzoquinone + S-Adenosyl-homocysteine + H+ | cytosol | 2.1.1.201 | fbu:UJ101_01854 or cko:CKO_00176 or halu:HUG12_16580 | -
2-Octaprenyl-3-Methyl-6-Methoxy-1,4-Benzoquinone ,Nadph2:Oxygen Oxidoreductase | 2-Octaprenyl-3-methyl-6-methoxy-1,4-benzoquinone + NADPH + O2 + 3 H+ → 2-Octaprenyl-3-methyl-5-hydroxy-6-methoxy-1,4-benzoquinone + H2O + NADP | cytosol | 1.14.13.- | cko:CKO_02501 | -
R07501 | 2-Methyl-6-phytylquinol + S-Adenosyl-L-methionine → 2,3-Dimethyl-5-phytylquinol + S-Adenosyl-homocysteine + H+ | cytosol | 2.1.1.-, 2.1.1.295 | tar:TALC_00982 | -

Genes: cko:CKO_00475, cko:CKO_04098, cko:CKO_00184, cko:CKO_02568, cko:CKO_00525, obt:OPIT5_19020, xbo:XBJ1_2610, chri:DK842_00515, cko:CKO_04271, tvi:Thivi_1876, cko:CKO_01721, lbq:CKQ53_17125, amq:AMETH_6201, ncn:BZZ01_16035, dgi:Desgi_2643, cvi:CV_0290, dat:HRM2_16600, cko:CKO_02047, pavl:BKM03_16900, cko:CKO_03618, esj:SJ05684_b55300, pfl:PFL_4762, axo:NH44784_015901, cko:CKO_03064, cko:CKO_02501, cko:CKO_00527, cko:CKO_02139, cko:CKO_03855, cku:UL82_00420, cko:CKO_00764, cko:CKO_00526, cko:CKO_00529, lcy:LC20004_02975, glj:GKIL_0804, sphb:EP837_02656, cko:CKO_03876, fbu:UJ101_01854, cko:CKO_00176, halu:HUG12_16580, cko:CKO_00542, sphm:G432_17560, laqu:R2C4_14450, tar:TALC_00982, cko:CKO_04272, cko:CKO_03875, cko:CKO_00530, cko:CKO_00528